One subsystem of AGORA2 Escherichia coli KTE237, a genome-scale metabolic model of Escherichia coli KTE237, version 2.01: 1157 reactions (part 2 of 5).

216. N-(4-Hydroxyphenyl)Propanamide Glucuronide (AM5 Glucuronide) diffusion extracellular to periplasm
   N-(4-Hydroxyphenyl)Propanamide Glucuronide (AM5 Glucuronide) [extracellular space] <=> N-(4-Hydroxyphenyl)Propanamide Glucuronide (AM5 Glucuronide) [periplasm]

217. Glucuronate transport in via proton symport N-(4-Hydroxyphenyl)Propanamide Glucuronide (AM5 Glucuronide), periplasmatic
   N-(4-Hydroxyphenyl)Propanamide Glucuronide (AM5 Glucuronide) [periplasm] + H+ [periplasm] => N-(4-Hydroxyphenyl)Propanamide Glucuronide (AM5 Glucuronide) [cytosol] + H+ [cytosol]

218. beta-glucuronidase reaction product export N-(4-Hydroxyphenyl)Propanamide (AM5), periplasmatic
   N-(4-Hydroxyphenyl)Propanamide (AM5) [cytosol] => N-(4-Hydroxyphenyl)Propanamide (AM5) [periplasm]

219. N-(4-Hydroxyphenyl)Propanamide (AM5) diffusion extracellular to periplasm
   N-(4-Hydroxyphenyl)Propanamide (AM5) [extracellular space] <=> N-(4-Hydroxyphenyl)Propanamide (AM5) [periplasm]

220. Desmethylnoralfentanil Glucuronide (AM6 Glucuronide) diffusion extracellular to periplasm
   Desmethylnoralfentanil Glucuronide (AM6 Glucuronide) [extracellular space] <=> Desmethylnoralfentanil Glucuronide (AM6 Glucuronide) [periplasm]

221. Glucuronate transport in via proton symport Desmethylnoralfentanil Glucuronide (AM6 Glucuronide), periplasmatic
   Desmethylnoralfentanil Glucuronide (AM6 Glucuronide) [periplasm] + H+ [periplasm] => Desmethylnoralfentanil Glucuronide (AM6 Glucuronide) [cytosol] + H+ [cytosol]

222. beta-glucuronidase reaction product export Desmethylnoralfentanil (AM6), periplasmatic
   Desmethylnoralfentanil (AM6) [cytosol] => Desmethylnoralfentanil (AM6) [periplasm]

223. Desmethylnoralfentanil (AM6) diffusion extracellular to periplasm
   Desmethylnoralfentanil (AM6) [extracellular space] <=> Desmethylnoralfentanil (AM6) [periplasm]

224. Carboxylamiodarone Glucuronide (M19) diffusion extracellular to periplasm
   Carboxylamiodarone Glucuronide (M19) [extracellular space] <=> Carboxylamiodarone Glucuronide (M19) [periplasm]

225. Glucuronate transport in via proton symport Carboxylamiodarone Glucuronide (M19), periplasmatic
   Carboxylamiodarone Glucuronide (M19) [periplasm] + H+ [periplasm] => Carboxylamiodarone Glucuronide (M19) [cytosol] + H+ [cytosol]

226. beta-glucuronidase reaction product export Carboxylamiodarone (M12), periplasmatic
   Carboxylamiodarone (M12) [cytosol] => Carboxylamiodarone (M12) [periplasm]

227. Carboxylamiodarone (M12) diffusion extracellular to periplasm
   Carboxylamiodarone (M12) [extracellular space] <=> Carboxylamiodarone (M12) [periplasm]

228. Amiodarone Glucuronide (M16) diffusion extracellular to periplasm
   Amiodarone Glucuronide (M16) [extracellular space] <=> Amiodarone Glucuronide (M16) [periplasm]

229. Glucuronate transport in via proton symport Amiodarone Glucuronide (M16), periplasmatic
   Amiodarone Glucuronide (M16) [periplasm] + H+ [periplasm] => Amiodarone Glucuronide (M16) [cytosol] + H+ [cytosol]

230. beta-glucuronidase reaction product export Amiodarone, periplasmatic
   Amiodarone [cytosol] => Amiodarone [periplasm]

231. Amiodarone diffusion extracellular to periplasm
   Amiodarone [extracellular space] <=> Amiodarone [periplasm]

232. Amantadine M6 Glucuronide diffusion extracellular to periplasm
   Amantadine M6 Glucuronide [extracellular space] <=> Amantadine M6 Glucuronide [periplasm]

233. Glucuronate transport in via proton symport Amantadine M6 Glucuronide, periplasmatic
   Amantadine M6 Glucuronide [periplasm] + H+ [periplasm] => Amantadine M6 Glucuronide [cytosol] + H+ [cytosol]

234. beta-glucuronidase reaction product export Oxidation Product Of M3 M6, periplasmatic
   Oxidation Product Of M3 M6 [cytosol] => Oxidation Product Of M3 M6 [periplasm]

235. Oxidation Product Of M3 M6 diffusion extracellular to periplasm
   Oxidation Product Of M3 M6 [extracellular space] <=> Oxidation Product Of M3 M6 [periplasm]

236. 4-Aminobenzoylglycine Glucuronide diffusion extracellular to periplasm
   4-Aminobenzoylglycine Glucuronide [extracellular space] <=> 4-Aminobenzoylglycine Glucuronide [periplasm]

237. Glucuronate transport in via proton symport 4-Aminobenzoylglycine Glucuronide, periplasmatic
   4-Aminobenzoylglycine Glucuronide [periplasm] + H+ [periplasm] => 4-Aminobenzoylglycine Glucuronide [cytosol] + H+ [cytosol]

238. beta-glucuronidase reaction product export 4-Aminobenzoylglycine, periplasmatic
   4-Aminobenzoylglycine [cytosol] => 4-Aminobenzoylglycine [periplasm]

239. 4-Aminobenzoylglycine diffusion extracellular to periplasm
   4-Aminobenzoylglycine [extracellular space] <=> 4-Aminobenzoylglycine [periplasm]

240. 7-Amino Nitrozepam diffusion extracellular to periplasm
   7-Amino Nitrozepam [extracellular space] <=> 7-Amino Nitrozepam [periplasm]

241. L-arabinose diffusion extracellular to periplasm
   L-arabinose [extracellular space] <=> L-arabinose [periplasm]

242. L-arabinose transport via ABC system, periplasmatic, EC 3.6.3.17
   L-arabinose [periplasm] + ATP [cytosol] + H2O [cytosol] => ADP [cytosol] + L-arabinose [cytosol] + H+ [cytosol] + phosphate [cytosol]

243. Arbutin diffusion extracellular to periplasm
   Arbutin [extracellular space] <=> Arbutin [periplasm]

244. arbutin transport via PEP:Pyr PTS, periplasmatic
   Arbutin [periplasm] + Phosphoenolpyruvate [cytosol] => Arbutin 6-phosphate [cytosol] + Pyruvate [cytosol]

245. L-arginine diffusion extracellular to periplasm
   L-arginine [extracellular space] <=> L-arginine [periplasm]

246. Y+Lat2 Utilized Transport, periplasmatic
   L-arginine [periplasm] + Ornithine [cytosol] <=> L-arginine [cytosol] + Ornithine [periplasm]

247. ornithine transport via ABC system, periplasmatic, EC 3.6.3.21
   ATP [cytosol] + H2O [cytosol] + Ornithine [periplasm] => ADP [cytosol] + H+ [cytosol] + Ornithine [cytosol] + phosphate [cytosol]

248. putrescine/ornithine antiporter, periplasmatic
   Ornithine [cytosol] + Putrescine [periplasm] <=> Ornithine [periplasm] + Putrescine [cytosol]

249. Ornithine diffusion extracellular to periplasm
   Ornithine [extracellular space] <=> Ornithine [periplasm]

250. putrescine excretion (cytosol to extracellular), periplasmatic
   Putrescine [cytosol] => Putrescine [periplasm]

251. Putrescine-ABC transport, periplasmatic, EC 3.6.3.31
   ATP [cytosol] + H2O [cytosol] + Putrescine [periplasm] => ADP [cytosol] + H+ [cytosol] + phosphate [cytosol] + Putrescine [cytosol]

252. putrescine transport in via proton symport, periplasmatic
   H+ [periplasm] + Putrescine [periplasm] => H+ [cytosol] + Putrescine [cytosol]

253. Putrescine diffusion extracellular to periplasm
   Putrescine [extracellular space] <=> Putrescine [periplasm]

254. L-asparagine diffusion extracellular to periplasm
   L-asparagine [extracellular space] <=> L-asparagine [periplasm]

255. L-asparagine reversible transport via proton symport, periplasmatic
   L-asparagine [periplasm] + H+ [periplasm] <=> L-asparagine [cytosol] + H+ [cytosol]

256. arsenite diffusion extracellular to periplasm
   arsenite [extracellular space] <=> arsenite [periplasm]

257. arsenite transport via diffusion, periplasmatic
   arsenite [periplasm] <=> arsenite [cytosol]

258. arsenate diffusion extracellular to periplasm
   arsenate [extracellular space] <=> arsenate [periplasm]

259. Arsenate transport via permease, periplasmatic
   arsenate [periplasm] <=> arsenate [cytosol]

260. L-aspartate diffusion extracellular to periplasm
   L-aspartate [extracellular space] <=> L-aspartate [periplasm]

261. L-aspartate transport via ABC system, periplasmatic, EC 3.6.3.21
   L-aspartate [periplasm] + ATP [cytosol] + H2O [cytosol] => ADP [cytosol] + L-aspartate [cytosol] + H+ [cytosol] + phosphate [cytosol]

262. Aspartate transport via proton symport (2 H) irreversible, periplasmatic
   L-aspartate [periplasm] + 2 H+ [periplasm] => L-aspartate [cytosol] + 2 H+ [cytosol]

263. L-asparate transport via proton symport (3 H), periplasmatic
   L-aspartate [periplasm] + 3 H+ [periplasm] => L-aspartate [cytosol] + 3 H+ [cytosol]

264. beta-glucuronidase reaction product export atorvastatin-acid, periplasmatic
   atorvastatin-acid [cytosol] => atorvastatin-acid [periplasm]

265. atorvastatin-acid diffusion extracellular to periplasm
   atorvastatin-acid [extracellular space] <=> atorvastatin-acid [periplasm]

266. atorvastatin-acyl-glucuronide / G2 diffusion extracellular to periplasm
   atorvastatin-acyl-glucuronide / G2 [extracellular space] <=> atorvastatin-acyl-glucuronide / G2 [periplasm]

267. Glucuronate transport in via proton symport atorvastatin-acyl-glucuronide / G2, periplasmatic
   atorvastatin-acyl-glucuronide / G2 [periplasm] + H+ [periplasm] => atorvastatin-acyl-glucuronide / G2 [cytosol] + H+ [cytosol]

268. atorvastatin-ether-glucuronide -G1 diffusion extracellular to periplasm
   atorvastatin-ether-glucuronide -G1 [extracellular space] <=> atorvastatin-ether-glucuronide -G1 [periplasm]

269. Glucuronate transport in via proton symport atorvastatin-ether-glucuronide -G1, periplasmatic
   atorvastatin-ether-glucuronide -G1 [periplasm] + H+ [periplasm] => atorvastatin-ether-glucuronide -G1 [cytosol] + H+ [cytosol]

270. atorvastatin-lactone-ether-glucuronide / G3 diffusion extracellular to periplasm
   atorvastatin-lactone-ether-glucuronide / G3 [extracellular space] <=> atorvastatin-lactone-ether-glucuronide / G3 [periplasm]

271. Glucuronate transport in via proton symport atorvastatin-lactone-ether-glucuronide / G3, periplasmatic
   atorvastatin-lactone-ether-glucuronide / G3 [periplasm] + H+ [periplasm] => atorvastatin-lactone-ether-glucuronide / G3 [cytosol] + H+ [cytosol]

272. beta-glucuronidase reaction product export atorvastatin-lactone, periplasmatic
   atorvastatin-lactone [cytosol] => atorvastatin-lactone [periplasm]

273. atorvastatin-lactone diffusion extracellular to periplasm
   atorvastatin-lactone [extracellular space] <=> atorvastatin-lactone [periplasm]

274. Bis-(P-Hydroxy-Phenyl)-Pyridyl-2-Methane Glucuronide diffusion extracellular to periplasm
   Bis-(P-Hydroxy-Phenyl)-Pyridyl-2-Methane Glucuronide [extracellular space] <=> Bis-(P-Hydroxy-Phenyl)-Pyridyl-2-Methane Glucuronide [periplasm]

275. Glucuronate transport in via proton symport Bis-(P-Hydroxy-Phenyl)-Pyridyl-2-Methane Glucuronide, periplasmatic
   Bis-(P-Hydroxy-Phenyl)-Pyridyl-2-Methane Glucuronide [periplasm] + H+ [periplasm] => Bis-(P-Hydroxy-Phenyl)-Pyridyl-2-Methane Glucuronide [cytosol] + H+ [cytosol]

276. beta-glucuronidase reaction product export (Bis-(P-Hydroxyphenyl)-Pyridyl-2-Methane, periplasmatic
   (Bis-(P-Hydroxyphenyl)-Pyridyl-2-Methane [cytosol] => (Bis-(P-Hydroxyphenyl)-Pyridyl-2-Methane [periplasm]

277. (Bis-(P-Hydroxyphenyl)-Pyridyl-2-Methane diffusion extracellular to periplasm
   (Bis-(P-Hydroxyphenyl)-Pyridyl-2-Methane [extracellular space] <=> (Bis-(P-Hydroxyphenyl)-Pyridyl-2-Methane [periplasm]

278. beta-glucuronidase reaction product export BILR 355, periplasmatic
   BILR 355 [cytosol] => BILR 355 [periplasm]

279. BILR 355 diffusion extracellular to periplasm
   BILR 355 [extracellular space] <=> BILR 355 [periplasm]

280. BILR M10 diffusion extracellular to periplasm
   BILR M10 [extracellular space] <=> BILR M10 [periplasm]

281. Glucuronate transport in via proton symport BILR M10, periplasmatic
   BILR M10 [periplasm] + H+ [periplasm] => BILR M10 [cytosol] + H+ [cytosol]

282. BILR M12 diffusion extracellular to periplasm
   BILR M12 [extracellular space] <=> BILR M12 [periplasm]

283. Glucuronate transport in via proton symport BILR M12, periplasmatic
   BILR M12 [periplasm] + H+ [periplasm] => BILR M12 [cytosol] + H+ [cytosol]

284. beta-glucuronidase reaction product export BILR M14, periplasmatic
   BILR M14 [cytosol] => BILR M14 [periplasm]

285. BILR M14 diffusion extracellular to periplasm
   BILR M14 [extracellular space] <=> BILR M14 [periplasm]

286. BILR M15 diffusion extracellular to periplasm
   BILR M15 [extracellular space] <=> BILR M15 [periplasm]

287. Glucuronate transport in via proton symport BILR M15, periplasmatic
   BILR M15 [periplasm] + H+ [periplasm] => BILR M15 [cytosol] + H+ [cytosol]

288. BILR M16 diffusion extracellular to periplasm
   BILR M16 [extracellular space] <=> BILR M16 [periplasm]

289. Glucuronate transport in via proton symport BILR M16, periplasmatic
   BILR M16 [periplasm] + H+ [periplasm] => BILR M16 [cytosol] + H+ [cytosol]

290. beta-glucuronidase reaction product export BILR M7, periplasmatic
   BILR M7 [cytosol] => BILR M7 [periplasm]

291. BILR M7 diffusion extracellular to periplasm
   BILR M7 [extracellular space] <=> BILR M7 [periplasm]

292. Bosentan Glucuronide diffusion extracellular to periplasm
   Bosentan Glucuronide [extracellular space] <=> Bosentan Glucuronide [periplasm]

293. Glucuronate transport in via proton symport Bosentan Glucuronide, periplasmatic
   Bosentan Glucuronide [periplasm] + H+ [periplasm] => Bosentan Glucuronide [cytosol] + H+ [cytosol]

294. beta-glucuronidase reaction product export Bosentan, periplasmatic
   Bosentan [cytosol] => Bosentan [periplasm]

295. Bosentan diffusion extracellular to periplasm
   Bosentan [extracellular space] <=> Bosentan [periplasm]

296. Biotin diffusion extracellular to periplasm
   Biotin [extracellular space] <=> Biotin [periplasm]

297. Biotin uptake via permease (reversible), periplasmatic
   Biotin [periplasm] <=> Biotin [cytosol]

298. butanesulfonate diffusion extracellular to periplasm
   butanesulfonate [extracellular space] <=> butanesulfonate [periplasm]

299. butanesulfonate transport via ABC system, periplasmatic
   ATP [cytosol] + butanesulfonate [periplasm] + H2O [cytosol] => ADP [cytosol] + butanesulfonate [cytosol] + H+ [cytosol] + phosphate [cytosol]

300. butyrate diffusion extracellular to periplasm
   Butyrate [extracellular space] <=> Butyrate [periplasm]

301. Butyrate Transport via Proton Symport, Reversible, periplasmatic
   Butyrate [periplasm] + H+ [periplasm] <=> Butyrate [cytosol] + H+ [cytosol]

302. Benzamide transport via proton symport, periplasm
   Benzamide [periplasm] + H+ [periplasm] <=> Benzamide [cytosol] + H+ [cytosol]

303. Benzoic Acid Glucuronide diffusion extracellular to periplasm
   Benzoic Acid Glucuronide [extracellular space] <=> Benzoic Acid Glucuronide [periplasm]

304. Glucuronate transport in via proton symport Benzoic Acid Glucuronide, periplasmatic
   Benzoic Acid Glucuronide [periplasm] + H+ [periplasm] => Benzoic Acid Glucuronide [cytosol] + H+ [cytosol]

305. beta-glucuronidase reaction product export Benzoate, periplasmatic
   benzoate [cytosol] => benzoate [periplasm]

306. benzoate diffusion extracellular to periplasm
   benzoate [extracellular space] <=> benzoate [periplasm]

307. chenodeoxycholate diffusion extracellular to periplasm
   chenodeoxycholate [extracellular space] <=> chenodeoxycholate [periplasm]

308. Bile acid transport, chenodeoxycholate, periplasmatic
   chenodeoxycholate [periplasm] + H+ [periplasm] <=> chenodeoxycholate [cytosol] + H+ [cytosol]

309. calcium(2+) diffusion extracellular to periplasm, EC 3.6.3.8
   calcium(2+) [extracellular space] <=> calcium(2+) [periplasm]

310. Calcium transport via proton antiport, irreversible, periplasmatic
   calcium(2+) [periplasm] + H+ [cytosol] => calcium(2+) [cytosol] + H+ [periplasm]

311. S-carboxy ibuprofen glucuronide diffusion extracellular to periplasm
   S-carboxy ibuprofen glucuronide [extracellular space] <=> S-carboxy ibuprofen glucuronide [periplasm]

312. Glucuronate transport in via proton symport (in),S-carboxy ibuprofen glucuronide, periplasmatic
   S-carboxy ibuprofen glucuronide [periplasm] + H+ [periplasm] => S-carboxy ibuprofen glucuronide [cytosol] + H+ [cytosol]

313. beta-glucuronidase reaction product export,S-carboxy ibuprofen, periplasmatic
   S-carboxy ibuprofen [cytosol] => S-carboxy ibuprofen [periplasm]

314. S-carboxy ibuprofen diffusion extracellular to periplasm
   S-carboxy ibuprofen [extracellular space] <=> S-carboxy ibuprofen [periplasm]

315. Cob(I)alamin diffusion extracellular to periplasm
   Cob(I)alamin [extracellular space] <=> Cob(I)alamin [periplasm]

316. Cob(1)alamin transport via ABC system, periplasmatic, EC 3.6.3.33
   ATP [cytosol] + Cob(I)alamin [periplasm] + H2O [cytosol] => ADP [cytosol] + Cob(I)alamin [cytosol] + H+ [cytosol] + phosphate [cytosol]

317. Cobalamin secretion, periplasmatic
   Cob(I)alamin [cytosol] => Cob(I)alamin [periplasm]

318. Cob(II)alamin diffusion extracellular to periplasm
   Cob(II)alamin [extracellular space] <=> Cob(II)alamin [periplasm]

319. Cob(II)alamin transport via ABC system, periplasmatic
   ATP [cytosol] + Cob(II)alamin [periplasm] + H2O [cytosol] => ADP [cytosol] + Cob(II)alamin [cytosol] + H+ [cytosol] + phosphate [cytosol]

320. Carbamazepine Glucuronide diffusion extracellular to periplasm
   Carbamazepine Glucuronide [extracellular space] <=> Carbamazepine Glucuronide [periplasm]

321. Glucuronate transport in via proton symport Carbamazepine Glucuronide, periplasmatic
   Carbamazepine Glucuronide [periplasm] + H+ [periplasm] => Carbamazepine Glucuronide [cytosol] + H+ [cytosol]

322. beta-glucuronidase reaction product export Carbamazepine, periplasmatic
   Carbamazepine [cytosol] => Carbamazepine [periplasm]

323. Carbamazepine diffusion extracellular to periplasm
   Carbamazepine [extracellular space] <=> Carbamazepine [periplasm]

324. cadmium transport out via ABC system, periplasmatic
   ATP [cytosol] + Cadmium [cytosol] + H2O [cytosol] => ADP [cytosol] + Cadmium [periplasm] + H+ [cytosol] + phosphate [cytosol]

325. Cadmium diffusion extracellular to periplasm
   Cadmium [extracellular space] <=> Cadmium [periplasm]

326. CD6168 Glucuronide diffusion extracellular to periplasm
   CD6168 Glucuronide [extracellular space] <=> CD6168 Glucuronide [periplasm]

327. Glucuronate transport in via proton symport CD6168 Glucuronide, periplasmatic
   CD6168 Glucuronide [periplasm] + H+ [periplasm] => CD6168 Glucuronide [cytosol] + H+ [cytosol]

328. beta-glucuronidase reaction product export CD6168, periplasmatic
   CD6168 [cytosol] => CD6168 [periplasm]

329. CD6168 diffusion extracellular to periplasm
   CD6168 [extracellular space] <=> CD6168 [periplasm]

330. cellobiose diffusion extracellular to periplasm
   cellobiose [extracellular space] <=> cellobiose [periplasm]

331. cellobiose transport via PEPPyr PTS, periplasmatic
   cellobiose [periplasm] + Phosphoenolpyruvate [cytosol] => 6-Phospho-beta-D-glucosyl-(1,4)-D-glucose [cytosol] + Pyruvate [cytosol]

332. L-cysteinylglycine diffusion extracellular to periplasm
   L-cysteinylglycine [extracellular space] <=> L-cysteinylglycine [periplasm]

333. L-cysteinylglycine transport via ABC system, periplasmatic
   ATP [cytosol] + L-cysteinylglycine [periplasm] + H2O [cytosol] => ADP [cytosol] + L-cysteinylglycine [cytosol] + H+ [cytosol] + phosphate [cytosol]

334. Chloramphenicol 3-Glucuronide diffusion extracellular to periplasm
   Chloramphenicol 3-Glucuronide [extracellular space] <=> Chloramphenicol 3-Glucuronide [periplasm]

335. Glucuronate transport in via proton symport Chloramphenicol 3-Glucuronide, periplasmatic
   Chloramphenicol 3-Glucuronide [periplasm] + H+ [periplasm] => Chloramphenicol 3-Glucuronide [cytosol] + H+ [cytosol]

336. beta-glucuronidase reaction product export Chloramphenicol, periplasmatic
   Chloramphenicol [cytosol] => Chloramphenicol [periplasm]

337. Chloramphenicol diffusion extracellular to periplasm
   Chloramphenicol [extracellular space] <=> Chloramphenicol [periplasm]

338. Cholate diffusion extracellular to periplasm
   Cholate [extracellular space] <=> Cholate [periplasm]

339. Bile acid transport, cholate, periplasmatic
   Cholate [periplasm] + H+ [periplasm] <=> Cholate [cytosol] + H+ [cytosol]

340. Choline diffusion extracellular to periplasm
   Choline [extracellular space] <=> Choline [periplasm]

341. choline transport via proton symport, reversible, periplasmatic
   Choline [periplasm] + H+ [periplasm] <=> Choline [cytosol] + H+ [cytosol]

342. Citrate diffusion extracellular to periplasm
   Citrate [extracellular space] <=> Citrate [periplasm]

343. Citrate transport via succinate antiport, periplasmatic
   Citrate [periplasm] + Succinate [cytosol] <=> Citrate [cytosol] + Succinate [periplasm]

344. succinate transport via proton symport (2 H), periplasmatic
   2 H+ [periplasm] + Succinate [periplasm] => 2 H+ [cytosol] + Succinate [cytosol]

345. Succinate transport via diffusion, periplasmatic
   Succinate [cytosol] <=> Succinate [periplasm]

346. Succintate transport via proton symport (3 H), periplasmatic
   3 H+ [periplasm] + Succinate [periplasm] => 3 H+ [cytosol] + Succinate [cytosol]

347. Succinate diffusion extracellular to periplasm
   Succinate [extracellular space] <=> Succinate [periplasm]

348. Carboxycelecoxib Glucuronide diffusion extracellular to periplasm
   Carboxycelecoxib Glucuronide [extracellular space] <=> Carboxycelecoxib Glucuronide [periplasm]

349. Glucuronate transport in via proton symport Carboxycelecoxib Glucuronide, periplasmatic
   Carboxycelecoxib Glucuronide [periplasm] + H+ [periplasm] => Carboxycelecoxib Glucuronide [cytosol] + H+ [cytosol]

350. beta-glucuronidase reaction product export Carboxycelecoxib, periplasmatic
   Carboxycelecoxib [cytosol] => Carboxycelecoxib [periplasm]

351. Carboxycelecoxib diffusion extracellular to periplasm
   Carboxycelecoxib [extracellular space] <=> Carboxycelecoxib [periplasm]

352. Celecoxib Glucuronide diffusion extracellular to periplasm
   Celecoxib Glucuronide [extracellular space] <=> Celecoxib Glucuronide [periplasm]

353. Glucuronate transport in via proton symport Celecoxib Glucuronide, periplasmatic
   Celecoxib Glucuronide [periplasm] + H+ [periplasm] => Celecoxib Glucuronide [cytosol] + H+ [cytosol]

354. beta-glucuronidase reaction product export Celecoxib, periplasmatic
   Celecoxib [cytosol] => Celecoxib [periplasm]

355. Celecoxib diffusion extracellular to periplasm
   Celecoxib [extracellular space] <=> Celecoxib [periplasm]

356. beta-glucuronidase reaction product export Clopidogrel Carboxylic Acid, periplasmatic
   Clopidogrel Carboxylic Acid [cytosol] => Clopidogrel Carboxylic Acid [periplasm]

357. Clopidogrel Carboxylic Acid diffusion extracellular to periplasm
   Clopidogrel Carboxylic Acid [extracellular space] <=> Clopidogrel Carboxylic Acid [periplasm]

358. Clopidogrel Acyl-Beta-D-Glucuronide diffusion extracellular to periplasm
   Clopidogrel Acyl-Beta-D-Glucuronide [extracellular space] <=> Clopidogrel Acyl-Beta-D-Glucuronide [periplasm]

359. Glucuronate transport in via proton symport Clopidogrel Acyl-Beta-D-Glucuronide, periplasmatic
   Clopidogrel Acyl-Beta-D-Glucuronide [periplasm] + H+ [periplasm] => Clopidogrel Acyl-Beta-D-Glucuronide [cytosol] + H+ [cytosol]

360. Chloride diffusion extracellular to periplasm
   Chloride [extracellular space] <=> Chloride [periplasm]

361. Major Facilitator(MFS) TCDB:2.A.1.14.6, periplasmatic
   Chloride [periplasm] <=> Chloride [cytosol]

362. carbon dioxide diffusion extracellular to periplasm
   CO2 [extracellular space] <=> CO2 [periplasm]

363. CO2 Transporter via Diffusion, periplasmatic
   CO2 [periplasm] <=> CO2 [cytosol]

364. Co2+ diffusion extracellular to periplasm
   Co2+ [extracellular space] <=> Co2+ [periplasm]

365. cobalt transport in/out via permease (no H+), periplasmatic
   Co2+ [cytosol] <=> Co2+ [periplasm]

366. L-Carnitine diffusion extracellular to periplasm
   L-Carnitine [extracellular space] <=> L-Carnitine [periplasm]

367. Carnitine/butyrobetaine antiporter, periplasmatic
   L-Carnitine [periplasm] + gamma-butyrobetaine [cytosol] <=> L-Carnitine [cytosol] + gamma-butyrobetaine [periplasm]

368. gamma-butyrobetaine diffusion extracellular to periplasm
   gamma-butyrobetaine [extracellular space] <=> gamma-butyrobetaine [periplasm]

369. beta-glucuronidase reaction product export cerivastatin-M1, periplasmatic
   cerivastatin-M1 [cytosol] => cerivastatin-M1 [periplasm]

370. cerivastatin-M1 diffusion extracellular to periplasm
   cerivastatin-M1 [extracellular space] <=> cerivastatin-M1 [periplasm]

371. beta-glucuronidase reaction product export cerivastatin-M23, periplasmatic
   cerivastatin-M23 [cytosol] => cerivastatin-M23 [periplasm]

372. cerivastatin-M23 diffusion extracellular to periplasm
   cerivastatin-M23 [extracellular space] <=> cerivastatin-M23 [periplasm]

373. cytosine diffusion extracellular to periplasm
   cytosine [extracellular space] <=> cytosine [periplasm]

374. cytosine transport in via proton symport, periplasmatic
   cytosine [periplasm] + H+ [periplasm] => cytosine [cytosol] + H+ [cytosol]

375. crotonobetaine diffusion extracellular to periplasm
   crotonobetaine [extracellular space] <=> crotonobetaine [periplasm]

376. Crotonobetaine transport, periplasmatic
   crotonobetaine [cytosol] => crotonobetaine [periplasm]

377. Cu2+ diffusion extracellular to periplasm
   Cu2+ [extracellular space] <=> Cu2+ [periplasm]

378. Copper transport via ABC system, periplasmatic
   ATP [cytosol] + Cu2+ [periplasm] + H2O [cytosol] => ADP [cytosol] + Cu2+ [cytosol] + H+ [cytosol] + phosphate [cytosol]

379. Copper export via ATPase, periplasmatic
   ATP [cytosol] + Cu2+ [cytosol] + H2O [cytosol] => ADP [cytosol] + Cu2+ [periplasm] + H+ [cytosol] + phosphate [cytosol]

380. cerivastatin-M1-glucuronide diffusion extracellular to periplasm
   cerivastatin-M1-glucuronide [extracellular space] <=> cerivastatin-M1-glucuronide [periplasm]

381. Glucuronate transport in via proton symport cerivastatin-M1-glucuronide, periplasmatic
   cerivastatin-M1-glucuronide [periplasm] + H+ [periplasm] => cerivastatin-M1-glucuronide [cytosol] + H+ [cytosol]

382. cerivastatin-M23-glucuronide diffusion extracellular to periplasm
   cerivastatin-M23-glucuronide [extracellular space] <=> cerivastatin-M23-glucuronide [periplasm]

383. Glucuronate transport in via proton symport cerivastatin-M23-glucuronide, periplasmatic
   cerivastatin-M23-glucuronide [periplasm] + H+ [periplasm] => cerivastatin-M23-glucuronide [cytosol] + H+ [cytosol]

384. Cyanate diffusion extracellular to periplasm
   Cyanate [extracellular space] <=> Cyanate [periplasm]

385. Cyanate transport via proton symport, periplasmatic
   Cyanate [periplasm] + H+ [periplasm] => Cyanate [cytosol] + H+ [cytosol]

386. Cytidine diffusion extracellular to periplasm
   Cytidine [extracellular space] <=> Cytidine [periplasm]

387. cytidine transport in via proton symport, periplasmatic
   Cytidine [periplasm] + H+ [periplasm] => Cytidine [cytosol] + H+ [cytosol]

388. Cytidine Transport in via Sodium Symport, periplasmatic
   Cytidine [periplasm] + Sodium [periplasm] => Cytidine [cytosol] + Sodium [cytosol]

389. Clonazepam diffusion extracellular to periplasm
   Clonazepam [extracellular space] <=> Clonazepam [periplasm]

390. Deaminated Amiodarone Glucuronide (M14) diffusion extracellular to periplasm
   Deaminated Amiodarone Glucuronide (M14) [extracellular space] <=> Deaminated Amiodarone Glucuronide (M14) [periplasm]

391. Glucuronate transport in via proton symport Deaminated Amiodarone Glucuronide (M14), periplasmatic
   Deaminated Amiodarone Glucuronide (M14) [periplasm] + H+ [periplasm] => Deaminated Amiodarone Glucuronide (M14) [cytosol] + H+ [cytosol]

392. beta-glucuronidase reaction product export Deaminated Amiodarone (M5), periplasmatic
   Deaminated Amiodarone (M5) [cytosol] => Deaminated Amiodarone (M5) [periplasm]

393. Deaminated Amiodarone (M5) diffusion extracellular to periplasm
   Deaminated Amiodarone (M5) [extracellular space] <=> Deaminated Amiodarone (M5) [periplasm]

394. 2-deoxyadenosine diffusion extracellular to periplasm
   2-deoxyadenosine [extracellular space] <=> 2-deoxyadenosine [periplasm]

395. deoxyadenosine transport in via proton symport reversible, periplasmatic
   2-deoxyadenosine [periplasm] + H+ [periplasm] <=> 2-deoxyadenosine [cytosol] + H+ [cytosol]

396. Diclofenac Acyl Glucuronide diffusion extracellular to periplasm
   Diclofenac Acyl Glucuronide [extracellular space] <=> Diclofenac Acyl Glucuronide [periplasm]

397. Glucuronate transport in via proton symport Diclofenac Acyl Glucuronide, periplasmatic
   Diclofenac Acyl Glucuronide [periplasm] + H+ [periplasm] => Diclofenac Acyl Glucuronide [cytosol] + H+ [cytosol]

398. beta-glucuronidase reaction product export Diclofenac, periplasmatic
   Diclofenac [cytosol] => Diclofenac [periplasm]

399. Diclofenac diffusion extracellular to periplasm
   Diclofenac [extracellular space] <=> Diclofenac [periplasm]

400. deoxycholic acid diffusion extracellular to periplasm
   deoxycholic acid [extracellular space] <=> deoxycholic acid [periplasm]

401. Deoxycytidine diffusion extracellular to periplasm
   Deoxycytidine [extracellular space] <=> Deoxycytidine [periplasm]

402. deoxycytidine transport in via proton symport reversible, periplasmatic
   Deoxycytidine [periplasm] + H+ [periplasm] <=> Deoxycytidine [cytosol] + H+ [cytosol]

403. Di-N-Desethylamiodarone Glucuronide Conjugate (DDEA_Glc)  diffusion extracellular to periplasm
   Di-N-Desethylamiodarone Glucuronide Conjugate (DDEA_Glc) [extracellular space] <=> Di-N-Desethylamiodarone Glucuronide Conjugate (DDEA_Glc) [periplasm]

404. Glucuronate transport in via proton symport Di-N-Desethylamiodarone Glucuronide Conjugate (DDEA_Glc), periplasmatic
   Di-N-Desethylamiodarone Glucuronide Conjugate (DDEA_Glc) [periplasm] + H+ [periplasm] => Di-N-Desethylamiodarone Glucuronide Conjugate (DDEA_Glc) [cytosol] + H+ [cytosol]

405. beta-glucuronidase reaction product export Di-N-Desethylamiodarone (DDEA), periplasmatic
   Di-N-Desethylamiodarone (DDEA) [cytosol] => Di-N-Desethylamiodarone (DDEA) [periplasm]

406. Di-N-Desethylamiodarone (DDEA)  diffusion extracellular to periplasm
   Di-N-Desethylamiodarone (DDEA) [extracellular space] <=> Di-N-Desethylamiodarone (DDEA) [periplasm]

407. Desmethylastemozole Glucuronide diffusion extracellular to periplasm
   Desmethylastemozole Glucuronide [extracellular space] <=> Desmethylastemozole Glucuronide [periplasm]

408. Glucuronate transport in via proton symport Desmethylastemozole Glucuronide, periplasmatic
   Desmethylastemozole Glucuronide [periplasm] + H+ [periplasm] => Desmethylastemozole Glucuronide [cytosol] + H+ [cytosol]

409. beta-glucuronidase reaction product export Desmethylastemizole, periplasmatic
   Desmethylastemizole [cytosol] => Desmethylastemizole [periplasm]

410. Desmethylastemizole diffusion extracellular to periplasm
   Desmethylastemizole [extracellular space] <=> Desmethylastemizole [periplasm]

411. Gemcitabine diffusion extracellular to periplasm
   Gemcitabine [extracellular space] <=> Gemcitabine [periplasm]

412. Cytidine Deaminase (Gemcitabine), periplasmatic
   Gemcitabine + H2O + H+ => 2,2-Difluorodeoxyuridine + Ammonium  (periplasm)

413. 2,2-Difluorodeoxyuridine diffusion extracellular to periplasm
   2,2-Difluorodeoxyuridine [extracellular space] <=> 2,2-Difluorodeoxyuridine [periplasm]

414. glycochenodeoxycholate diffusion extracellular to periplasm
   glycochenodeoxycholate [extracellular space] <=> glycochenodeoxycholate [periplasm]

415. Deoxyguanosine diffusion extracellular to periplasm
   Deoxyguanosine [extracellular space] <=> Deoxyguanosine [periplasm]

416. deoxyguanosine transport in via proton symport, periplasmatic
   Deoxyguanosine [periplasm] + H+ [periplasm] => Deoxyguanosine [cytosol] + H+ [cytosol]

417. 5,6-Dihydro-5-fluorouracil diffusion extracellular to periplasm
   5,6-Dihydro-5-fluorouracil [extracellular space] <=> 5,6-Dihydro-5-fluorouracil [periplasm]

418. 5,6-Dihydro 5-Fluoro Uracil Transport via Faciliated Diffusion, periplasmatic
   5,6-Dihydro-5-fluorouracil [periplasm] <=> 5,6-Dihydro-5-fluorouracil [cytosol]

419. 2,3-dihydroxicinnamic acid diffusion extracellular to periplasm
   2,3-dihydroxicinnamic acid [extracellular space] <=> 2,3-dihydroxicinnamic acid [periplasm]

420. 2,3-dihydroxicinnamic acid transport in via proton symport reversible, periplasmatic
   2,3-dihydroxicinnamic acid [periplasm] + H+ [periplasm] <=> 2,3-dihydroxicinnamic acid [cytosol] + H+ [cytosol]

421. 3-(2,3-Dihydroxyphenyl)propanoate diffusion extracellular to periplasm
   3-(2,3-Dihydroxyphenyl)propanoate [extracellular space] <=> 3-(2,3-Dihydroxyphenyl)propanoate [periplasm]

422. 3-(2,3-Dihydroxyphenyl)propanoate transport in via proton symport reversible, periplasmatic
   3-(2,3-Dihydroxyphenyl)propanoate [periplasm] + H+ [periplasm] <=> 3-(2,3-Dihydroxyphenyl)propanoate [cytosol] + H+ [cytosol]

423. Digoxin 16-Glucuronide diffusion extracellular to periplasm
   Digoxin 16-Glucuronide [extracellular space] <=> Digoxin 16-Glucuronide [periplasm]

424. Glucuronate transport in via proton symport Digoxin 16-Glucuronide, periplasmatic
   Digoxin 16-Glucuronide [periplasm] + H+ [periplasm] => Digoxin 16-Glucuronide [cytosol] + H+ [cytosol]

425. beta-glucuronidase reaction product export Digoxin, periplasmatic
   Digoxin [cytosol] => Digoxin [periplasm]

426. Digoxin diffusion extracellular to periplasm
   Digoxin [extracellular space] <=> Digoxin [periplasm]

427. Deoxyinosine diffusion extracellular to periplasm
   Deoxyinosine [extracellular space] <=> Deoxyinosine [periplasm]

428. deoxyinosine transport in via proton symport, periplasmatic
   Deoxyinosine [periplasm] + H+ [periplasm] => Deoxyinosine [cytosol] + H+ [cytosol]

429. Deleobuvir Glucuronide diffusion extracellular to periplasm
   Deleobuvir Glucuronide [extracellular space] <=> Deleobuvir Glucuronide [periplasm]

430. Glucuronate transport in via proton symport Deleobuvir Glucuronide, periplasmatic
   Deleobuvir Glucuronide [periplasm] + H+ [periplasm] => Deleobuvir Glucuronide [cytosol] + H+ [cytosol]

431. beta-glucuronidase reaction product export Deleobuvir, periplasmatic
   Deleobuvir [cytosol] => Deleobuvir [periplasm]

432. Deleobuvir diffusion extracellular to periplasm
   Deleobuvir [extracellular space] <=> Deleobuvir [periplasm]

433. Dimethylamine diffusion extracellular to periplasm
   Dimethylamine [extracellular space] <=> Dimethylamine [periplasm]

434. Dimethylamine transport via proton symport, reversible, periplasmatic
   Dimethylamine [periplasm] + H+ [periplasm] <=> Dimethylamine [cytosol] + H+ [cytosol]

435. Dimethyl sulfoxide diffusion extracellular to periplasm
   Dimethyl sulfoxide [extracellular space] <=> Dimethyl sulfoxide [periplasm]

436. Dimethyl sulfide diffusion extracellular to periplasm
   Dimethyl sulfide [extracellular space] <=> Dimethyl sulfide [periplasm]

437. beta-glucuronidase reaction product export 5-O-Desmethyl Donepezil, periplasmatic
   5-O-Desmethyl Donepezil [cytosol] => 5-O-Desmethyl Donepezil [periplasm]

438. 5-O-Desmethyl Donepezil diffusion extracellular to periplasm
   5-O-Desmethyl Donepezil [extracellular space] <=> 5-O-Desmethyl Donepezil [periplasm]

439. beta-glucuronidase reaction product export 6-O-Desmethyldonepezil, periplasmatic
   6-O-Desmethyldonepezil [cytosol] => 6-O-Desmethyldonepezil [periplasm]

440. 6-O-Desmethyldonepezil diffusion extracellular to periplasm
   6-O-Desmethyldonepezil [extracellular space] <=> 6-O-Desmethyldonepezil [periplasm]

441. Donepezil Metabolite M11 diffusion extracellular to periplasm
   Donepezil Metabolite M11 [extracellular space] <=> Donepezil Metabolite M11 [periplasm]

442. Glucuronate transport in via proton symport Donepezil Metabolite M11, periplasmatic
   Donepezil Metabolite M11 [periplasm] + H+ [periplasm] => Donepezil Metabolite M11 [cytosol] + H+ [cytosol]

443. Donepezil Metabolite M12 diffusion extracellular to periplasm
   Donepezil Metabolite M12 [extracellular space] <=> Donepezil Metabolite M12 [periplasm]

444. Glucuronate transport in via proton symport Donepezil Metabolite M12, periplasmatic
   Donepezil Metabolite M12 [periplasm] + H+ [periplasm] => Donepezil Metabolite M12 [cytosol] + H+ [cytosol]

445. Donepezil Metabolite M13 diffusion extracellular to periplasm
   Donepezil Metabolite M13 [extracellular space] <=> Donepezil Metabolite M13 [periplasm]

446. Glucuronate transport in via proton symport Donepezil Metabolite M13, periplasmatic
   Donepezil Metabolite M13 [periplasm] + H+ [periplasm] => Donepezil Metabolite M13 [cytosol] + H+ [cytosol]

447. Donepezil Metabolite M14 diffusion extracellular to periplasm
   Donepezil Metabolite M14 [extracellular space] <=> Donepezil Metabolite M14 [periplasm]

448. Glucuronate transport in via proton symport Donepezil Metabolite M14, periplasmatic
   Donepezil Metabolite M14 [periplasm] + H+ [periplasm] => Donepezil Metabolite M14 [cytosol] + H+ [cytosol]

449. beta-glucuronidase reaction product export Donepezil Metabolite M9, periplasmatic
   Donepezil Metabolite M9 [cytosol] => Donepezil Metabolite M9 [periplasm]

450. Donepezil Metabolite M9 diffusion extracellular to periplasm
   Donepezil Metabolite M9 [extracellular space] <=> Donepezil Metabolite M9 [periplasm]

451. Etravarine Dihydroxylated Glucuronide diffusion extracellular to periplasm
   Etravarine Dihydroxylated Glucuronide [extracellular space] <=> Etravarine Dihydroxylated Glucuronide [periplasm]

452. Glucuronate transport in via proton symport Etravarine Dihydroxylated Glucuronide, periplasmatic
   Etravarine Dihydroxylated Glucuronide [periplasm] + H+ [periplasm] => Etravarine Dihydroxylated Glucuronide [cytosol] + H+ [cytosol]

453. beta-glucuronidase reaction product export Etravarine Dihydroxylated (M4  M5  M6), periplasmatic
   Etravarine Dihydroxylated (M4, M5, M6) [cytosol] => Etravarine Dihydroxylated (M4, M5, M6) [periplasm]

454. Etravarine Dihydroxylated (M4, M5, M6) diffusion extracellular to periplasm
   Etravarine Dihydroxylated (M4, M5, M6) [extracellular space] <=> Etravarine Dihydroxylated (M4, M5, M6) [periplasm]

Subsystem: Transport, periplasmatic